Biosynthesis of secondary metabolites - Mycobacterium sp. JS623 (part 3 of 3)
KEGG pathway msa01110
Organism: Mycobacterium sp. JS623 (Prokaryotes > Bacteria > Actinomycetota > Mycobacterium)
Derived from the reference map by orthology, which does not show that the pathway is active here.

[Further reactions]
- sn-Glycerol 3-phosphate <=> Glycerone phosphate. sn-Glycerol 3-phosphate + NAD+ <=> Glycerone phosphate + NADH + H+ (R00842, EC 1.1.1.94). Catalysed by glycerol-3-phosphate dehydrogenase (NAD(P)+): Mycsm_00698, Mycsm_02263.
- sn-Glycerol 3-phosphate <=> Glycerone phosphate. sn-Glycerol 3-phosphate + NADP+ <=> Glycerone phosphate + NADPH + H+ (R00844, EC 1.1.1.94). Catalysed by glycerol-3-phosphate dehydrogenase (NAD(P)+): Mycsm_00698, Mycsm_02263.
- sn-Glycerol 3-phosphate <=> Glycerone phosphate. sn-Glycerol 3-phosphate + FAD <=> Glycerone phosphate + FADH2 (R00848, EC 1.1.5.3). Catalysed by glycerol-3-phosphate dehydrogenase: Mycsm_01288, Mycsm_03986.
- sn-Glycerol 3-phosphate <=> 1-Acyl-sn-glycerol 3-phosphate. sn-Glycerol 3-phosphate + Acyl-CoA <=> 1-Acyl-sn-glycerol 3-phosphate + CoA (R00851, EC 2.3.1.15). Catalysed by glycerol-3-phosphate O-acyltransferase: Mycsm_04306, Mycsm_04692.
- D-Ribulose 5-phosphate <=> D-Xylulose 5-phosphate (R01529, EC 5.1.3.1). Catalysed by ribulose-phosphate 3-epimerase: Mycsm_02840.
- 2-Polyprenyl-6-methoxy-1,4-benzoquinone <=> 2-Polyprenyl-3-methyl-6-methoxy-1,4-benzoquinone. 2-Polyprenyl-6-methoxy-1,4-benzoquinone + S-Adenosyl-L-methionine <=> 2-Polyprenyl-3-methyl-6-methoxy-1,4-benzoquinone + S-Adenosyl-L-homocysteine (R08774). Catalysed by demethylmenaquinone methyltransferase / 2-methoxy-6-polyprenyl-1,4-benzoquinol methylase: Mycsm_00685.
- D-Fructose 6-phosphate <=> D-Fructose 1,6-bisphosphate. ATP + D-Fructose 6-phosphate <=> ADP + D-Fructose 1,6-bisphosphate (R00756, EC 2.7.1.11). Catalysed by ATP-dependent phosphofructokinase / diphosphate-dependent phosphofructokinase: Mycsm_02231.
- D-Fructose 1,6-bisphosphate <=> Glycerone phosphate + D-Glyceraldehyde 3-phosphate (R01068, EC 4.1.2.13). Catalysed by fructose-bisphosphate aldolase, class I: Mycsm_03056; fructose-bisphosphate aldolase, class II: Mycsm_00393.
- D-Glyceraldehyde 3-phosphate <=> Glycerone phosphate (R01015, EC 5.3.1.1). Catalysed by triosephosphate isomerase (TIM): Mycsm_02864.
- D-Glyceraldehyde 3-phosphate <=> 3-Phospho-D-glyceroyl phosphate. D-Glyceraldehyde 3-phosphate + Orthophosphate + NAD+ <=> 3-Phospho-D-glyceroyl phosphate + NADH + H+ (R01061, EC 1.2.1.12). Catalysed by glyceraldehyde 3-phosphate dehydrogenase (phosphorylating): Mycsm_02862.
- D-Glyceraldehyde 3-phosphate + D-Fructose 6-phosphate <=> D-Erythrose 4-phosphate + D-Xylulose 5-phosphate. D-Fructose 6-phosphate + D-Glyceraldehyde 3-phosphate <=> D-Erythrose 4-phosphate + D-Xylulose 5-phosphate (R01067, EC 2.2.1.1). Catalysed by transketolase: Mycsm_02873.
- D-Glyceraldehyde 3-phosphate + Sedoheptulose 7-phosphate <=> D-Xylulose 5-phosphate + D-Ribose 5-phosphate. Sedoheptulose 7-phosphate + D-Glyceraldehyde 3-phosphate <=> D-Ribose 5-phosphate + D-Xylulose 5-phosphate (R01641, EC 2.2.1.1). Catalysed by transketolase: Mycsm_02873.
- D-Ribose 5-phosphate <=> 5-Phospho-alpha-D-ribose 1-diphosphate. ATP + D-Ribose 5-phosphate <=> AMP + 5-Phospho-alpha-D-ribose 1-diphosphate (R01049, EC 2.7.6.1). Catalysed by ribose-phosphate pyrophosphokinase: Mycsm_05164.
- D-Ribose 5-phosphate <=> D-Ribulose 5-phosphate (R01056, EC 5.3.1.6). Catalysed by ribose 5-phosphate isomerase B: Mycsm_04271.
- D-Glyceraldehyde 3-phosphate + Sedoheptulose 7-phosphate <=> D-Erythrose 4-phosphate + D-Fructose 6-phosphate. Sedoheptulose 7-phosphate + D-Glyceraldehyde 3-phosphate <=> D-Erythrose 4-phosphate + D-Fructose 6-phosphate (R08575, EC 2.2.1.2). Catalysed by transaldolase: Mycsm_02872, Mycsm_03576.
- D-Fructose 6-phosphate <=> D-Fructose 1,6-bisphosphate. D-Fructose 1,6-bisphosphate + H2O <=> D-Fructose 6-phosphate + Orthophosphate (R00762, EC 3.1.3.11). Catalysed by fructose-1,6-bisphosphatase II: Mycsm_05057.
- D-Fructose 6-phosphate <=> D-Fructose 1,6-bisphosphate. Diphosphate + D-Fructose 6-phosphate <=> Orthophosphate + D-Fructose 1,6-bisphosphate (R00764, EC 2.7.1.90). Catalysed by ATP-dependent phosphofructokinase / diphosphate-dependent phosphofructokinase: Mycsm_02231.
- 2-Oxoadipate <=> Glutaryl-CoA. 2-Oxoadipate + CoA + NAD+ <=> Glutaryl-CoA + CO2 + NADH + H+ (R01933, EC 1.2.1.-). Catalysed by dihydrolipoyl dehydrogenase: Mycsm_00516, Mycsm_01826, Mycsm_03597.
- Glutaryl-CoA <=> Crotonoyl-CoA. Glutaryl-CoA + Electron-transferring flavoprotein <=> Crotonoyl-CoA + Reduced electron-transferring flavoprotein + CO2 (R02488, EC 1.3.8.6). Catalysed by glutaryl-CoA dehydrogenase: Mycsm_01670, Mycsm_03642, Mycsm_04370, Mycsm_05083.
- Indole <=> L-Tryptophan. L-Serine + Indole <=> L-Tryptophan + H2O (R00674, EC 4.2.1.20). Catalysed by tryptophan synthase alpha chain: Mycsm_02986; tryptophan synthase beta chain: Mycsm_02985.
- L-Arginine <=> Urea + L-Ornithine. L-Arginine + H2O <=> L-Ornithine + Urea (R00551, EC 3.5.3.1). Catalysed by arginase: Mycsm_02337, Mycsm_03808.
- Urea <=> Urea-1-carboxylate. ATP + Urea + HCO3- <=> ADP + Orthophosphate + Urea-1-carboxylate (R00774, EC 6.3.4.6). Catalysed by urea/guanidine carboxylase: Mycsm_03942.
- Urea-1-carboxylate <=> CO2. Urea-1-carboxylate + H2O <=> 2 CO2 + 2 Ammonia (R00005, EC 3.5.1.54). Catalysed by allophanate hydrolase: Mycsm_03320, Mycsm_04304.
- L-Arginine <=> L-Citrulline. L-Arginine + H2O <=> L-Citrulline + Ammonia (R00552, EC 3.5.3.6). Catalysed by arginine deiminase: Mycsm_00980, Mycsm_05210.
- L-Arginine <=> Agmatine. L-Arginine <=> Agmatine + CO2 (R00566, EC 4.1.1.19). Catalysed by arginine decarboxylase: Mycsm_06288.
- Propanoyl-CoA <=> (S)-Methylmalonyl-CoA. ATP + Propanoyl-CoA + HCO3- <=> ADP + Orthophosphate + (S)-Methylmalonyl-CoA (R01859, EC 6.4.1.3). Catalysed by acetyl-CoA/propionyl-CoA/long-chain acyl-CoA carboxylase, biotin carboxylase, biotin carboxyl carrier protein: Mycsm_01330; acetyl-CoA/propionyl-CoA carboxylase carboxyl transferase subunit: Mycsm_03982; propionyl-CoA/long-chain acyl-CoA carboxylase carboxyl transferase subunit: Mycsm_01337; acyl-CoA carboxylase epsilon subunit: Mycsm_01336.
- Prephenate <=> 3-(4-Hydroxyphenyl)pyruvate. Prephenate + NAD+ <=> 3-(4-Hydroxyphenyl)pyruvate + CO2 + NADH + H+ (R01728, EC 1.3.1.12). Catalysed by prephenate dehydrogenase: Mycsm_06136.
- Isocitrate <=> Oxalosuccinate. Isocitrate + NADP+ <=> Oxalosuccinate + NADPH + H+ (R01899, EC 1.1.1.42). Catalysed by isocitrate dehydrogenase: Mycsm_01187.
- Oxalosuccinate <=> 2-Oxoglutarate. Oxalosuccinate <=> 2-Oxoglutarate + CO2 (R00268, EC 1.1.1.42). Catalysed by isocitrate dehydrogenase: Mycsm_01187.
- (S)-Malate <=> Oxaloacetate. (S)-Malate + Quinone <=> Oxaloacetate + Hydroquinone (R00361, EC 1.1.5.4). Catalysed by malate dehydrogenase (quinone): Mycsm_02464.
- (S)-Malate <=> Fumarate. (S)-Malate <=> Fumarate + H2O (R01082, EC 4.2.1.2). Catalysed by fumarate hydratase, class II: Mycsm_05058.
- D-Glucose 1-phosphate <=> alpha-D-Glucose 6-phosphate (R00959, EC 5.4.2.2). Catalysed by phosphoglucomutase: Mycsm_01732.
- alpha-D-Glucose 6-phosphate <=> beta-D-Glucose 6-phosphate (R02739, EC 5.3.1.9). Catalysed by glucose-6-phosphate isomerase: Mycsm_05296.
- beta-D-Glucose 6-phosphate <=> D-Glucono-1,5-lactone 6-phosphate. beta-D-Glucose 6-phosphate + NADP+ <=> D-Glucono-1,5-lactone 6-phosphate + NADPH + H+ (R02736, EC 1.1.1.363, 1.1.1.49). Catalysed by glucose-6-phosphate 1-dehydrogenase: Mycsm_01015, Mycsm_02871.
- D-Glucono-1,5-lactone 6-phosphate <=> 6-Phospho-D-gluconate. D-Glucono-1,5-lactone 6-phosphate + H2O <=> 6-Phospho-D-gluconate (R02035, EC 3.1.1.31). Catalysed by 6-phosphogluconolactonase: Mycsm_02869.
- 6-Phospho-D-gluconate <=> D-Ribulose 5-phosphate. 6-Phospho-D-gluconate + NADP+ <=> D-Ribulose 5-phosphate + CO2 + NADPH + H+ (R01528, EC 1.1.1.44). Catalysed by 6-phosphogluconate dehydrogenase: Mycsm_00003, Mycsm_03273.
- 6-Phospho-D-gluconate <=> D-Ribulose 5-phosphate. 6-Phospho-D-gluconate + NAD+ <=> D-Ribulose 5-phosphate + CO2 + NADH + H+ (R10221, EC 1.1.1.343). Catalysed by 6-phosphogluconate dehydrogenase: Mycsm_00003, Mycsm_03273.
- beta-D-Glucose 6-phosphate <=> D-Glucono-1,5-lactone 6-phosphate. beta-D-Glucose 6-phosphate + NAD+ <=> D-Glucono-1,5-lactone 6-phosphate + NADH + H+ (R10907, EC 1.1.1.363). Catalysed by glucose-6-phosphate 1-dehydrogenase: Mycsm_01015, Mycsm_02871.
- alpha-D-Glucose 6-phosphate <=> beta-D-Fructose 6-phosphate (R02740, EC 5.3.1.9). Catalysed by glucose-6-phosphate isomerase: Mycsm_05296.
- alpha-D-Glucose 6-phosphate <=> D-Fructose 6-phosphate (R13199, EC 5.3.1.9). Catalysed by glucose-6-phosphate isomerase: Mycsm_05296.
- D-Glucose 1-phosphate <=> D-Glucose 6-phosphate (R08639, EC 5.4.2.2). Catalysed by phosphoglucomutase: Mycsm_01732.
- D-Glucose 6-phosphate <=> D-Glucose. ATP + D-Glucose <=> ADP + D-Glucose 6-phosphate (R00299, EC 2.7.1.2). Catalysed by glucokinase: Mycsm_00952.
- D-Glucono-1,5-lactone <=> D-Gluconic acid. D-Glucono-1,5-lactone + H2O <=> D-Gluconic acid (R01519, EC 3.1.1.17). Catalysed by gluconolactonase: Mycsm_01793.
- D-Gluconic acid <=> 6-Phospho-D-gluconate. ATP + D-Gluconic acid <=> ADP + 6-Phospho-D-gluconate (R01737, EC 2.7.1.12). Catalysed by gluconokinase: Mycsm_03682.
- D-Glucose 6-phosphate <=> D-Fructose 6-phosphate (R00771, EC 5.3.1.9). Catalysed by glucose-6-phosphate isomerase: Mycsm_05296.
- D-Glucose 6-phosphate <=> 1D-myo-Inositol 3-phosphate (R07324, EC 5.5.1.4). Catalysed by myo-inositol-1-phosphate synthase: Mycsm_06478.
- 1D-myo-Inositol 3-phosphate <=> myo-Inositol. 1D-myo-Inositol 3-phosphate + H2O <=> myo-Inositol + Orthophosphate (R01187, EC 3.1.3.25). Catalysed by myo-inositol-1(or 4)-monophosphatase: Mycsm_02600, Mycsm_02973.
- myo-Inositol <=> 2,4,6/3,5-Pentahydroxycyclohexanone. myo-Inositol + NAD+ <=> 2,4,6/3,5-Pentahydroxycyclohexanone + NADH + H+ (R01183, EC 1.1.1.18). Catalysed by myo-inositol 2-dehydrogenase / D-chiro-inositol 1-dehydrogenase: Mycsm_04227, Mycsm_04245.
- Starch <=> D-Glucose 1-phosphate. Starch + Orthophosphate <=> Amylose + D-Glucose 1-phosphate (R02111, EC 2.4.1.1). Catalysed by glycogen phosphorylase: Mycsm_04627; 4-alpha-glucanotransferase: Mycsm_03231.
- Starch <=> Maltose + Dextrin. Starch <=> Dextrin + Maltose (R02112, EC 3.2.1.1, 3.2.1.133). Catalysed by cyclomaltodextrinase / maltogenic alpha-amylase / neopullulanase: Mycsm_03311; maltose alpha-D-glucosyltransferase / alpha-amylase: Mycsm_06310.
- Maltodextrin <=> Maltose. Maltodextrin + H2O <=> Maltose (R11262, EC 3.2.1.1, 3.2.1.133). Catalysed by cyclomaltodextrinase / maltogenic alpha-amylase / neopullulanase: Mycsm_03311; maltose alpha-D-glucosyltransferase / alpha-amylase: Mycsm_06310.
- alpha,alpha-Trehalose <=> D-Glucose. alpha,alpha-Trehalose + H2O <=> 2 D-Glucose (R00010, EC 3.2.1.28). Catalysed by alpha,alpha-trehalase: Mycsm_04112.
- L-Homoserine <=> O-Succinyl-L-homoserine. Succinyl-CoA + L-Homoserine <=> CoA + O-Succinyl-L-homoserine (R01777, EC 2.3.1.46). Catalysed by homoserine O-acetyltransferase/O-succinyltransferase: Mycsm_00819, Mycsm_01185.
- O-Succinyl-L-homoserine <=> Succinate + L-Cystathionine. O-Succinyl-L-homoserine + L-Cysteine <=> L-Cystathionine + Succinate (R03260, EC 2.5.1.48). Catalysed by cystathionine gamma-synthase: Mycsm_05082.
- Succinate <=> Succinyl-CoA. ATP + Succinate + CoA <=> ADP + Orthophosphate + Succinyl-CoA (R00405, EC 6.2.1.5). Catalysed by succinyl-CoA synthetase alpha subunit: Mycsm_05287; succinyl-CoA synthetase beta subunit: Mycsm_05288.
- Succinate <=> Fumarate. Quinone + Succinate <=> Hydroquinone + Fumarate (R02164, EC 1.3.5.1). Catalysed by succinate dehydrogenase flavoprotein subunit: Mycsm_00215, Mycsm_01203; succinate dehydrogenase iron-sulfur subunit: Mycsm_00214, Mycsm_01202; succinate dehydrogenase cytochrome b subunit: Mycsm_01205; succinate dehydrogenase membrane anchor subunit: Mycsm_01204.
- L-Threonine <=> Glycine. L-Threonine <=> Glycine + Acetaldehyde (R00751, EC 4.1.2.48). Catalysed by threonine aldolase: Mycsm_06079.
- L-Threonine <=> 2-Oxobutanoate. L-Threonine <=> 2-Oxobutanoate + Ammonia (R00996, EC 4.3.1.19). Catalysed by threonine dehydratase: Mycsm_00810, Mycsm_02940.
- gamma-Carotene <=> Chlorobactene. gamma-Carotene + 2 Acceptor <=> Chlorobactene + 2 Reduced acceptor (R07541, EC 1.3.99.39). Catalysed by carotenoid phi-ring synthase / carotenoid chi-ring synthase: Mycsm_04908.
- beta-Citronellol <=> (R)-(+)-Citronellal. beta-Citronellol + NAD+ <=> (R)-(+)-Citronellal + NADH + H+ (R10125, EC 1.1.1.-). Catalysed by citronellol/citronellal dehydrogenase: Mycsm_01417, Mycsm_04595.
- Penicillin <=> Penicilloic acid. Penicillin + H2O <=> Penicilloic acid (R06363, EC 3.5.2.6). Catalysed by beta-lactamase class A: Mycsm_02498.
- Fe-coproporphyrin III <=> Coproporphyrin III. Fe-coproporphyrin III + 2 H+ <=> Coproporphyrin III + Fe2+ (R11329, EC 4.99.1.9). Catalysed by protoporphyrin/coproporphyrin ferrochelatase: Mycsm_02908.
- Aminofructose 6-phosphate <=> Iminoerythrose 4-phosphate. Aminofructose 6-phosphate + D-Ribose 5-phosphate <=> Iminoerythrose 4-phosphate + Sedoheptulose 7-phosphate (R06590, EC 2.2.1.1). Catalysed by transketolase: Mycsm_02873.
- Cadaverine <=> 5-Aminopentanal. Cadaverine + H2O + Oxygen <=> 5-Aminopentanal + Ammonia + Hydrogen peroxide (R06740, EC 1.4.3.21). Catalysed by primary-amine oxidase: Mycsm_02367, Mycsm_03689, Mycsm_05412.
- AMP <=> ADP. ATP + AMP <=> 2 ADP (R00127, EC 2.7.4.3). Catalysed by adenylate kinase: Mycsm_01050, Mycsm_02022.
- IMP <=> 1-(5'-Phosphoribosyl)-5-formamido-4-imidazolecarboxamide. IMP + H2O <=> 1-(5'-Phosphoribosyl)-5-formamido-4-imidazolecarboxamide (R01127, EC 3.5.4.10). Catalysed by phosphoribosylaminoimidazolecarboxamide formyltransferase / IMP cyclohydrolase: Mycsm_05278.
- IMP <=> Xanthosine 5'-phosphate. IMP + NAD+ + H2O <=> Xanthosine 5'-phosphate + NADH + H+ (R01130, EC 1.1.1.205). Catalysed by IMP dehydrogenase: Mycsm_01126, Mycsm_01127.
- Xanthosine 5'-phosphate <=> Xanthine. Xanthosine 5'-phosphate + Diphosphate <=> Xanthine + 5-Phospho-alpha-D-ribose 1-diphosphate (R02142, EC 2.4.2.8). Catalysed by hypoxanthine phosphoribosyltransferase: Mycsm_05931.
- Xanthosine 5'-phosphate <=> Xanthosine. Xanthosine 5'-phosphate + H2O <=> Xanthosine + Orthophosphate (R02719, EC 3.1.3.5). Catalysed by 5'-nucleotidase: Mycsm_02336.
- Xanthosine <=> Xanthine. Xanthosine + H2O <=> Xanthine + D-Ribose (R02143, EC 3.2.2.1). Catalysed by purine nucleosidase: Mycsm_01150.
- Xanthosine <=> Xanthine. Xanthosine + Orthophosphate <=> Xanthine + alpha-D-Ribose 1-phosphate (R02297, EC 2.4.2.1). Catalysed by purine-nucleoside phosphorylase: Mycsm_01282.
- L-Asparagine <=> L-Aspartate. L-Asparagine + H2O <=> L-Aspartate + Ammonia (R00485, EC 3.5.1.1). Catalysed by L-asparaginase: Mycsm_02927.
- Sulfate <=> Adenylyl sulfate. ATP + Sulfate <=> Diphosphate + Adenylyl sulfate (R00529, EC 2.7.7.4). Catalysed by bifunctional enzyme CysN/CysC: Mycsm_04761; sulfate adenylyltransferase subunit 2: Mycsm_04762.
- L-Asparagine <=> L-Aspartate. ATP + L-Aspartate + L-Glutamine + H2O <=> AMP + Diphosphate + L-Asparagine + L-Glutamate (R00578, EC 6.3.5.4). Catalysed by asparagine synthase (glutamine-hydrolysing): Mycsm_00863, Mycsm_02440, Mycsm_03903, Mycsm_04399.
- Ethanol <=> Acetaldehyde. Ethanol + NADP+ <=> Acetaldehyde + NADPH + H+ (R00746, EC 1.1.1.2). Catalysed by alcohol dehydrogenase (NADP+): Mycsm_02182.
- Ethanol <=> Acetaldehyde. Ethanol + NAD+ <=> Acetaldehyde + NADH + H+ (R00754, EC 1.1.1.1). Catalysed by S-(hydroxymethyl)glutathione dehydrogenase / alcohol dehydrogenase: Mycsm_00104, Mycsm_05684; alcohol dehydrogenase, propanol-preferring: Mycsm_01089, Mycsm_03293.
- 5-Phosphoribosylamine <=> 5-Phospho-alpha-D-ribose 1-diphosphate. 5-Phosphoribosylamine + Diphosphate + L-Glutamate <=> L-Glutamine + 5-Phospho-alpha-D-ribose 1-diphosphate + H2O (R01072, EC 2.4.2.14). Catalysed by amidophosphoribosyltransferase: Mycsm_05629.
- L-Leucine <=> 4-Methyl-2-oxopentanoate. L-Leucine + 2-Oxoglutarate <=> 4-Methyl-2-oxopentanoate + L-Glutamate (R01090, EC 2.6.1.42). Catalysed by branched-chain amino acid aminotransferase: Mycsm_00269, Mycsm_03913.
- Butanoyl-CoA <=> Crotonoyl-CoA. Butanoyl-CoA + FAD <=> FADH2 + Crotonoyl-CoA (R01175, EC 1.3.3.6, 1.3.8.7). Catalysed by acyl-CoA oxidase: Mycsm_04065; acyl-CoA dehydrogenase: Mycsm_00059, Mycsm_00166, Mycsm_00261, Mycsm_00438, Mycsm_01554, Mycsm_01565, Mycsm_01958, Mycsm_04007, Mycsm_04168, Mycsm_04516, Mycsm_04527, Mycsm_04532, Mycsm_04647, Mycsm_04958, Mycsm_05267, Mycsm_06282.
- alpha-D-Glucose <=> beta-D-Glucose (R01602, EC 5.1.3.3). Catalysed by aldose 1-epimerase: Mycsm_00378.
- beta-D-Glucose <=> beta-D-Glucose 6-phosphate. ATP + beta-D-Glucose <=> ADP + beta-D-Glucose 6-phosphate (R01600, EC 2.7.1.2). Catalysed by glucokinase: Mycsm_00952.
- beta-D-Glucose <=> beta-D-Glucose 6-phosphate. Polyphosphate + beta-D-Glucose <=> Polyphosphate + beta-D-Glucose 6-phosphate (R02187, EC 2.7.1.63). Catalysed by polyphosphate glucokinase: Mycsm_02599.
- Apo-[acyl-carrier protein] <=> Acyl-carrier protein. CoA + Apo-[acyl-carrier protein] <=> Adenosine 3',5'-bisphosphate + Acyl-carrier protein (R01625, EC 2.7.8.7). Catalysed by holo-[acyl-carrier protein] synthase: Mycsm_04418.
- alpha-D-Glucose <=> alpha-D-Glucose 6-phosphate. ATP + alpha-D-Glucose <=> ADP + alpha-D-Glucose 6-phosphate (R01786, EC 2.7.1.2). Catalysed by glucokinase: Mycsm_00952.
- (S)-3-Hydroxybutanoyl-CoA <=> Acetoacetyl-CoA. (S)-3-Hydroxybutanoyl-CoA + NAD+ <=> Acetoacetyl-CoA + NADH + H+ (R01975, EC 1.1.1.35). Catalysed by 3-hydroxyacyl-CoA dehydrogenase / enoyl-CoA hydratase / 3-hydroxybutyryl-CoA epimerase: Mycsm_05491.
- alpha-D-Glucose <=> alpha-D-Glucose 6-phosphate. Polyphosphate + alpha-D-Glucose <=> Polyphosphate + alpha-D-Glucose 6-phosphate (R02189, EC 2.7.1.63). Catalysed by polyphosphate glucokinase: Mycsm_02599.
- N-Acetylornithine <=> N-Acetyl-L-glutamate 5-semialdehyde. N-Acetylornithine + 2-Oxoglutarate <=> N-Acetyl-L-glutamate 5-semialdehyde + L-Glutamate (R02283, EC 2.6.1.11). Catalysed by acetylornithine/N-succinyldiaminopimelate aminotransferase: Mycsm_03087.
- Long-chain alcohol <=> Wax ester. Long-chain acyl-CoA + Long-chain alcohol <=> CoA + Wax ester (R13459, EC 2.3.1.75). Catalysed by wax synthase / diacylglycerol O-acyltransferase: Mycsm_00158, Mycsm_00785, Mycsm_01402, Mycsm_01598, Mycsm_02406, Mycsm_03936, Mycsm_04308, Mycsm_04548, Mycsm_04697.
- (S)-3-Hydroxybutanoyl-CoA <=> Crotonoyl-CoA. (S)-3-Hydroxybutanoyl-CoA <=> Crotonoyl-CoA + H2O (R03026, EC 4.2.1.150, 4.2.1.17). Catalysed by enoyl-CoA hydratase: Mycsm_02194, Mycsm_02894, Mycsm_04385, Mycsm_05094; short-chain-enoyl-CoA hydratase: Mycsm_04684; 3-hydroxyacyl-CoA dehydrogenase / enoyl-CoA hydratase / 3-hydroxybutyryl-CoA epimerase: Mycsm_05491.
- (S)-2-Methylbutanoyl-CoA <=> 2-Methylbut-2-enoyl-CoA. (S)-2-Methylbutanoyl-CoA + Acceptor <=> 2-Methylbut-2-enoyl-CoA + Reduced acceptor (R03172, EC 1.3.8.5, 1.3.8.7). Catalysed by acyl-CoA dehydrogenase: Mycsm_00059, Mycsm_00166, Mycsm_00261, Mycsm_00438, Mycsm_01554, Mycsm_01565, Mycsm_01958, Mycsm_04007, Mycsm_04168, Mycsm_04516, Mycsm_04527, Mycsm_04532, Mycsm_04647, Mycsm_04958, Mycsm_05267, Mycsm_06282; short-chain 2-methylacyl-CoA dehydrogenase: Mycsm_04392.
- Links (S)-2-Methylbutanoyl-CoA and CoA. (S)-2-Methylbutanoyl-CoA + Enzyme N6-(dihydrolipoyl)lysine <=> CoA + [Dihydrolipoyllysine-residue (2-methylpropanoyl)transferase] S-(2-methylbutanoyl)dihydrolipoyllysine (R03174, EC 2.3.1.168). Catalysed by 2-oxoisovalerate dehydrogenase E2 component (dihydrolipoyl transacylase): Mycsm_01825, Mycsm_04387.
- (S,S)-Butane-2,3-diol <=> (S)-Acetoin. (S,S)-Butane-2,3-diol + NAD+ <=> (S)-Acetoin + NADH + H+ (R03707, EC 1.1.1.76). Catalysed by meso-butanediol dehydrogenase / (S,S)-butanediol dehydrogenase / diacetyl reductase: Mycsm_04017.
- 5-Phosphoribosylamine <=> 5'-Phosphoribosylglycinamide. ATP + 5-Phosphoribosylamine + Glycine <=> ADP + Orthophosphate + 5'-Phosphoribosylglycinamide (R04144, EC 6.3.4.13). Catalysed by phosphoribosylamine---glycine ligase: Mycsm_05666.
- 5'-Phosphoribosylglycinamide <=> 5'-Phosphoribosyl-N-formylglycinamide. 10-Formyltetrahydrofolate + 5'-Phosphoribosylglycinamide <=> Tetrahydrofolate + 5'-Phosphoribosyl-N-formylglycinamide (R04325, EC 2.1.2.2). Catalysed by phosphoribosylglycinamide formyltransferase 1: Mycsm_05279.
- 5'-Phosphoribosyl-N-formylglycinamide <=> 2-(Formamido)-N1-(5'-phosphoribosyl)acetamidine. ATP + 5'-Phosphoribosyl-N-formylglycinamide + L-Glutamine + H2O <=> ADP + Orthophosphate + 2-(Formamido)-N1-(5'-phosphoribosyl)acetamidine + L-Glutamate (R04463, EC 6.3.5.3). Catalysed by phosphoribosylformylglycinamidine synthase subunit PurS: Mycsm_05645; phosphoribosylformylglycinamidine synthase subunit PurQ / glutaminase: Mycsm_05644; phosphoribosylformylglycinamidine synthase subunit PurL: Mycsm_05636.
- 2-(Formamido)-N1-(5'-phosphoribosyl)acetamidine <=> Aminoimidazole ribotide. ATP + 2-(Formamido)-N1-(5'-phosphoribosyl)acetamidine <=> ADP + Orthophosphate + Aminoimidazole ribotide (R04208, EC 6.3.3.1). Catalysed by phosphoribosylformylglycinamidine cyclo-ligase: Mycsm_05626.
- Aminoimidazole ribotide <=> 5-Carboxyamino-1-(5-phospho-D-ribosyl)imidazole. ATP + Aminoimidazole ribotide + HCO3- <=> ADP + Orthophosphate + 5-Carboxyamino-1-(5-phospho-D-ribosyl)imidazole (R07404, EC 6.3.4.18). Catalysed by 5-(carboxyamino)imidazole ribonucleotide synthase: Mycsm_01346.
- 5-Carboxyamino-1-(5-phospho-D-ribosyl)imidazole <=> 1-(5-Phospho-D-ribosyl)-5-amino-4-imidazolecarboxylate (R07405, EC 5.4.99.18). Catalysed by 5-(carboxyamino)imidazole ribonucleotide mutase: Mycsm_01347.
- 1-(5-Phospho-D-ribosyl)-5-amino-4-imidazolecarboxylate <=> 1-(5'-Phosphoribosyl)-5-amino-4-(N-succinocarboxamide)-imidazole. ATP + 1-(5-Phospho-D-ribosyl)-5-amino-4-imidazolecarboxylate + L-Aspartate <=> ADP + Orthophosphate + 1-(5'-Phosphoribosyl)-5-amino-4-(N-succinocarboxamide)-imidazole (R04591, EC 6.3.2.6). Catalysed by phosphoribosylaminoimidazole-succinocarboxamide synthase: Mycsm_05654.
- 1-(5'-Phosphoribosyl)-5-amino-4-(N-succinocarboxamide)-imidazole <=> 1-(5'-Phosphoribosyl)-5-amino-4-imidazolecarboxamide. 1-(5'-Phosphoribosyl)-5-amino-4-(N-succinocarboxamide)-imidazole <=> Fumarate + 1-(5'-Phosphoribosyl)-5-amino-4-imidazolecarboxamide (R04559, EC 4.3.2.2). Catalysed by adenylosuccinate lyase: Mycsm_05660.
- 1-(5'-Phosphoribosyl)-5-amino-4-imidazolecarboxamide <=> 1-(5'-Phosphoribosyl)-5-formamido-4-imidazolecarboxamide. 10-Formyltetrahydrofolate + 1-(5'-Phosphoribosyl)-5-amino-4-imidazolecarboxamide <=> Tetrahydrofolate + 1-(5'-Phosphoribosyl)-5-formamido-4-imidazolecarboxamide (R04560, EC 2.1.2.3). Catalysed by phosphoribosylaminoimidazolecarboxamide formyltransferase / IMP cyclohydrolase: Mycsm_05278.
- 5'-Phosphoribosylglycinamide <=> 5'-Phosphoribosyl-N-formylglycinamide. Formate + ATP + 5'-Phosphoribosylglycinamide <=> ADP + Orthophosphate + 5'-Phosphoribosyl-N-formylglycinamide (R06974, EC 6.3.1.21). Catalysed by phosphoribosylglycinamide formyltransferase 2: Mycsm_00408.
- (2S,3S)-3-Hydroxy-2-methylbutanoyl-CoA <=> 2-Methylacetoacetyl-CoA. (2S,3S)-3-Hydroxy-2-methylbutanoyl-CoA + NAD+ <=> 2-Methylacetoacetyl-CoA + NADH + H+ (R04203, EC 1.1.1.35). Catalysed by 3-hydroxyacyl-CoA dehydrogenase / enoyl-CoA hydratase / 3-hydroxybutyryl-CoA epimerase: Mycsm_05491.
- (2S,3S)-3-Hydroxy-2-methylbutanoyl-CoA <=> 2-Methylbut-2-enoyl-CoA. (2S,3S)-3-Hydroxy-2-methylbutanoyl-CoA <=> 2-Methylbut-2-enoyl-CoA + H2O (R04204, EC 4.2.1.17). Catalysed by enoyl-CoA hydratase: Mycsm_02194, Mycsm_02894, Mycsm_04385, Mycsm_05094; 3-hydroxyacyl-CoA dehydrogenase / enoyl-CoA hydratase / 3-hydroxybutyryl-CoA epimerase: Mycsm_05491.
- 2-Octaprenyl-6-methoxy-1,4-benzoquinone <=> 2-Octaprenyl-3-methyl-6-methoxy-1,4-benzoquinone. 2-Octaprenyl-6-methoxy-1,4-benzoquinone + S-Adenosyl-L-methionine <=> 2-Octaprenyl-3-methyl-6-methoxy-1,4-benzoquinone + S-Adenosyl-L-homocysteine (R04990). Catalysed by demethylmenaquinone methyltransferase / 2-methoxy-6-polyprenyl-1,4-benzoquinol methylase: Mycsm_00685.
- 1,7-Dimethylxanthine <=> 5-Acetylamino-6-formylamino-3-methyluracil (R07940, EC 2.3.1.5). Catalysed by arylamine N-acetyltransferase: Mycsm_00165.
- dTDP-6-deoxy-beta-L-talose <=> dTDP-L-rhamnose (R10279, EC 5.1.3.25). Catalysed by dTDP-L-rhamnose 4-epimerase: Mycsm_00637.
- meso-2,3-Butanediol <=> (R)-Acetoin. meso-2,3-Butanediol + NAD+ <=> (R)-Acetoin + NADH + H+ (R10505, EC 1.1.1.-). Catalysed by meso-butanediol dehydrogenase / (S,S)-butanediol dehydrogenase / diacetyl reductase: Mycsm_04017.
- Very-long-chain acyl-CoA <=> Very-long-chain alpha-carboxyacyl-CoA. ATP + Very-long-chain acyl-CoA + HCO3- <=> ADP + Orthophosphate + Very-long-chain alpha-carboxyacyl-CoA (R13256, EC 6.4.1.-). Catalysed by acetyl-CoA/propionyl-CoA/long-chain acyl-CoA carboxylase, biotin carboxylase, biotin carboxyl carrier protein: Mycsm_01330; long-chain acyl-CoA carboxylase carboxyl transferase subunit: Mycsm_06186; propionyl-CoA/long-chain acyl-CoA carboxylase carboxyl transferase subunit: Mycsm_01337; acyl-CoA carboxylase epsilon subunit: Mycsm_01336.
- Bilirubin <=> Biliverdin. Bilirubin + Oxidised coenzyme F420-(gamma-Glu)n <=> Biliverdin + Reduced coenzyme F420-(gamma-Glu)n (R12481, EC 1.3.98.-). Catalysed by F420H(2)-dependent biliverdin reductase: Mycsm_03720.
- Links Long-chain (3R)-3-hydroxyacyl-[acyl-carrier protein] and Long-chain trans-2-enoyl-[acyl-carrier protein]. Long-chain (3R)-3-hydroxyacyl-[acyl-carrier protein] <=> Long-chain trans-2-enoyl-[acyl-carrier protein] + H2O (R13260, EC 4.2.1.-). Catalysed by meromycolic acid (3R)-3-hydroxyacyl-[acyl-carrier protein] dehydratase HadA: Mycsm_00908; meromycolic acid (3R)-3-hydroxyacyl-[acyl-carrier protein] dehydratase HadB: Mycsm_00909; meromycolic acid (3R)-3-hydroxyacyl-[acyl-carrier protein] dehydratase HadAB: Mycsm_06410.
- Links Very-long-chain (3R)-3-hydroxyacyl-[acyl-carrier protein] and Very-long-chain 3-oxoacyl-[acyl-carrier protein]. Very-long-chain (3R)-3-hydroxyacyl-[acyl-carrier protein] + NADP+ <=> Very-long-chain 3-oxoacyl-[acyl-carrier protein] + NADPH + H+ (R13263, EC 1.1.1.-). Catalysed by meromycolic acid 3-oxoacyl-[acyl-carrier protein] reductase: Mycsm_02906.
- Links Very-long-chain (3R)-3-hydroxyacyl-[acyl-carrier protein] and Very-long-chain trans-2-enoyl-[acyl-carrier protein]. Very-long-chain (3R)-3-hydroxyacyl-[acyl-carrier protein] <=> Very-long-chain trans-2-enoyl-[acyl-carrier protein] + H2O (R13264, EC 4.2.1.-). Catalysed by meromycolic acid (3R)-3-hydroxyacyl-[acyl-carrier protein] dehydratase HadA: Mycsm_00908; meromycolic acid (3R)-3-hydroxyacyl-[acyl-carrier protein] dehydratase HadB: Mycsm_00909; meromycolic acid (3R)-3-hydroxyacyl-[acyl-carrier protein] dehydratase HadAB: Mycsm_06410.
- Links Very-long-chain acyl-[acyl-carrier protein] and Very-long-chain trans-2-enoyl-[acyl-carrier protein]. Very-long-chain acyl-[acyl-carrier protein] + NAD+ <=> Very-long-chain trans-2-enoyl-[acyl-carrier protein] + NADH + H+ (R13265, EC 1.3.1.118). Catalysed by meromycolic acid enoyl-[acyl-carrier protein] reductase: Mycsm_02907.
- Meromycolic acid <=> Meromycoloyl-[acp Pks13]. ATP + Meromycolic acid + Acyl-carrier protein <=> AMP + Diphosphate + Meromycoloyl-[acp Pks13] (R13274, EC 6.2.1.-). Catalysed by fatty acyl-AMP ligase FadD32: Mycsm_06188.
- Trehalose mycolic-beta-ketoester <=> Trehalose monomycolate. Trehalose monomycolate + NADP+ <=> Trehalose mycolic-beta-ketoester + NADPH + H+ (R13276). Catalysed by mycolic acid reductase: Mycsm_04403.
- Trehalose monomycolate <=> Trehalose dimycolate + alpha,alpha-Trehalose. 2 Trehalose monomycolate <=> alpha,alpha-Trehalose + Trehalose dimycolate (R13277, EC 2.3.1.122). Catalysed by diacylglycerol O-acyltransferase / trehalose O-mycolyltransferase / mycolyltransferase Ag85: Mycsm_01563, Mycsm_03141, Mycsm_03189, Mycsm_03306, Mycsm_03380, Mycsm_05118, Mycsm_05355, Mycsm_05403, Mycsm_06192, Mycsm_06193.
- Trehalose dimycolate <=> Mycolic acid. Trehalose dimycolate + H2O <=> Mycolic acid + Trehalose monomycolate (R13279). Catalysed by trehalose dimycolate hydrolase: Mycsm_01084; trehalose dimycolate hydrolase: Mycsm_03967.
- UDP-glucose <=> D-Glucose 1-phosphate. UTP + D-Glucose 1-phosphate <=> Diphosphate + UDP-glucose (R00289, EC 2.7.7.9). Catalysed by UTP--glucose-1-phosphate uridylyltransferase: Mycsm_05251, Mycsm_06532.
- UDP-glucose <=> Amylose. UDP-glucose + Amylose <=> UDP + Amylose (R00292, EC 2.4.1.11). Catalysed by glycogen synthase: Mycsm_02204.
- D-Fructose <=> D-Fructose 6-phosphate. ATP + D-Fructose <=> ADP + D-Fructose 6-phosphate (R00760, EC 2.7.1.4). Catalysed by fructokinase: Mycsm_05327.
- Sucrose <=> D-Fructose. Sucrose + H2O <=> D-Fructose + D-Glucose (R00801, EC 3.2.1.20). Catalysed by alpha-glucosidase: Mycsm_04286.
- UDP-glucose <=> alpha,alpha'-Trehalose 6-phosphate. UDP-glucose + alpha-D-Glucose 6-phosphate <=> UDP + alpha,alpha'-Trehalose 6-phosphate (R02737, EC 2.4.1.15). Catalysed by trehalose 6-phosphate synthase: Mycsm_05728.
- (S)-3-Methyl-2-oxopentanoic acid + Enzyme N6-(lipoyl)lysine <=> [Dihydrolipoyllysine-residue (2-methylpropanoyl)transferase] S-(2-methylbutanoyl)dihydrolipoyllysine + CO2 (R04225, EC 1.2.4.4). Catalysed by 2-oxoisovalerate dehydrogenase E1 component subunit alpha: Mycsm_01823, Mycsm_04389; 2-oxoisovalerate dehydrogenase E1 component subunit beta: Mycsm_01824, Mycsm_04388; 2-oxoisovalerate dehydrogenase E1 component: Mycsm_02338.
- Prephytoene diphosphate <=> all-trans-Phytoene + Diphosphate (R07270, EC 2.5.1.32). Catalysed by 15-cis-phytoene synthase: Mycsm_04912.
- Enzyme N6-(dihydrolipoyl)lysine + NAD+ <=> Enzyme N6-(lipoyl)lysine + NADH + H+ (R07618, EC 1.8.1.4). Catalysed by dihydrolipoyl dehydrogenase: Mycsm_00516, Mycsm_01826, Mycsm_03597.
- Long-chain acyl-[acyl-carrier protein] + NAD+ <=> Long-chain trans-2-enoyl-[acyl-carrier protein] + NADH + H+ (R13261, EC 1.3.1.118). Catalysed by meromycolic acid enoyl-[acyl-carrier protein] reductase: Mycsm_02907.

[Other genes on the map]
- Mycsm_06187: beta-ketoacyl synthase family protein [K12437]

[Modules complete in this genome]
- Valine/isoleucine biosynthesis, pyruvate => valine / 2-oxobutanoate => isoleucine (M00019)
- Shikimate pathway, phosphoenolpyruvate + erythrose-4P => chorismate (M00022)
- C10-C20 isoprenoid biosynthesis, bacteria (M00364)
- C10-C20 isoprenoid biosynthesis, archaea (M00365)
- Histidine biosynthesis, PRPP => histidine (M00026)
- Glyoxylate cycle (M00012)
- Pantothenate biosynthesis, valine/L-aspartate => pantothenate (M00119)
- Threonine biosynthesis, aspartate => homoserine => threonine (M00018)
- C5 isoprenoid biosynthesis, non-mevalonate pathway (M00096)
- Lycopene biosynthesis, geranylgeranyl-PP => lycopene (M00097)
- Leucine biosynthesis, 2-oxoisovalerate => 2-oxoisocaproate (M00432)
- Siroheme biosynthesis, glutamyl-tRNA => siroheme (M00846)
- dTDP-L-Rha biosynthesis, Glc-1P => dTDP-L-Rha (M00793)
- Ergothioneine biosynthesis, bacteria, histidine => ergothioneine (M01062)
- Ornithine-ammonia cycle (M00978)
